Reactions with no subsystem in Yarrowia lipolytica (part 1 of 5)
Subsystem of v4.1.2 (Halion1/dFBA-Y.lipo), a genome-scale metabolic model of Yarrowia lipolytica. It holds 692 reactions and 184 genes.

1. 1,6-beta-glucan synthase
   UDP-D-glucose [cytoplasm] -> (1-6)-beta-D-glucan [cell envelope] + H+ [cytoplasm] + UDP [cytoplasm]
   Genes: YALI0C14190g
   Evidence: PMID 8321211
   Note: Reaction included due to orthology and bidirectional BLAST with S. cerevisiae gene, added by getModelFromHomology

2. 1-acyl-sn-gylcerol-3-phosphate acyltransferase, EC 2.3.1.51
   acyl-CoA + 1-acyl-sn-glycerol 3-phosphate -> CoA + phosphatidate  (endoplasmic reticulum membrane)
   Genes: YALI0E18964g or YALI0F19514g
   Note: Reaction included due to bidirectional BLAST with S. cerevisiae gene, collapsed lipid metabolism

3. 1-acyl-sn-gylcerol-3-phosphate acyltransferase, EC 2.3.1.51
   acyl-CoA + 1-acyl-sn-glycerol 3-phosphate -> CoA + phosphatidate  (lipid particle)
   Genes: YALI0E18964g or YALI0F10010g or YALI0D17534g
   Note: Reaction included due to bidirectional BLAST with S. cerevisiae gene, collapsed lipid metabolism

4. 4-aminobenzoate synthase, EC 4.1.3.38
   4-amino-4-deoxychorismate -> 4-aminobenzoate + H+ + pyruvate  (cytoplasm)
   Genes: YALI0D16269g
   KEGG R05553
   Note: Reaction included due to orthology with S. cerevisiae gene, added by getModelFromHomology

5. 4-aminobenzoate transport
   4-aminobenzoate [cytoplasm] <-> 4-aminobenzoate [extracellular]
   Note: Modeling reaction required for intercellular transport, gene unknown

6. 4-aminobenzoate transport
   4-aminobenzoate [cytoplasm] <-> 4-aminobenzoate [mitochondrion]
   Note: Modeling reaction required for intercellular transport, gene unknown

7. pyruvate transport
   H+ [extracellular] + pyruvate [extracellular] <-> H+ [cytoplasm] + pyruvate [cytoplasm]
   Genes: YALI0C15488g or YALI0C21406g or YALI0D20108g or YALI0D24607g or YALI0E32901g
   Note: Reaction included due to orthology with S. cerevisiae gene, added by getModelFromHomology

8. pyruvate transport
   H+ [cytoplasm] + pyruvate [cytoplasm] -> H+ [mitochondrion] + pyruvate [mitochondrion]
   Genes: YALI0F00264g and YALI0C03223g
   Evidence: PMID 22628558
   Note: Reaction included due to orthology with S. cerevisiae gene, added by getModelFromHomology

9. (R)-Lactate:NAD+ oxidoreductase
   (R)-lactate + NAD <-> NADH + H+ + pyruvate  (mitochondrion)

10. 4PP-IP5 depyrophosphorylation to IP6, EC 2.7.4.21, 2.7.4.24, 3.6.1.52, 3.6.1.60
   4-diphospho-1D-myo-inositol pentakisphosphate + H2O <-> 2 H+ + myo-inositol hexakisphosphate + phosphate  (cytoplasm)
   Genes: YALI0A04675g or YALI0B13464g
   Evidence: PMID 17412958
   KEGG R05779

11. 6PP-IP5 depyrophosphorylation to IP6, EC 2.7.4.21, 2.7.4.24, 3.6.1.52, 3.6.1.60
   6-diphospho-1D-myo-inositol pentakisphosphate + H2O <-> 2 H+ + myo-inositol hexakisphosphate + phosphate  (cytoplasm)
   Genes: YALI0A04675g or YALI0B13464g
   Evidence: PMID 17412958
   KEGG R05779

12. inositol hexakisphosphate transport
   myo-inositol hexakisphosphate [cytoplasm] <-> myo-inositol hexakisphosphate [nucleus]
   Note: Modeling reaction required for intercellular transport, gene unknown

13. 5-diphosphoinositol-1,2,3,4,6-pentakisphosphate diphosphohydrolase, EC 3.6.1.52, 3.6.1.60
   5-diphospho-1D-myo-inositol pentakisphosphate + H2O -> 2 H+ + myo-inositol hexakisphosphate + phosphate  (cytoplasm)
   Genes: YALI0A04675g
   Evidence: PMID 10419486
   KEGG R05779
   Note: Reaction included due to orthology with S. cerevisiae gene, added by getModelFromHomology

14. 5-methylthioribose-1-phosphate isomerase
   S-methyl-5-thio-alpha-D-ribose 1-phosphate <-> S-methyl-5-thio-D-ribulose 1-phosphate  (cytoplasm)
   Genes: YALI0A16698g
   Evidence: PMID 14506228
   KEGG R04420
   Note: Reaction curated in iYali4.0

15. 5-methylthio-5-deoxy-D-ribulose 1-phosphate dehydratase
   S-methyl-5-thio-D-ribulose 1-phosphate -> 5-(methylsulfanyl)-2,3-dioxopentyl phosphate + H2O  (cytoplasm)
   Genes: YALI0C20427g
   Evidence: PMID 14506228
   KEGG R07392
   Note: Reaction curated in iYali4.0

16. 5PP-IP5 pyrophosphorylation to 4,5-PP2-IP4, EC 2.7.4.21, 2.7.4.24
   5-diphospho-1D-myo-inositol pentakisphosphate + 2 H+ + phosphate <-> 4,5-bis(diphospho)-1D-myo-inositol tetrakisphosphate + H2O  (cytoplasm)
   Genes: YALI0B13464g
   Evidence: PMID 17412958
   Note: Reaction included due to orthology and bidirectional BLAST with S. cerevisiae gene, added by getModelFromHomology

17. 5PP-IP5 pyrophosphorylation to 5,6-PP2-IP4, EC 2.7.4.21, 2.7.4.24
   5-diphospho-1D-myo-inositol pentakisphosphate + 2 H+ + phosphate <-> 5,6-bis(diphospho)-1D-myo-inositol tetrakisphosphate + H2O  (cytoplasm)
   Genes: YALI0B13464g
   Evidence: PMID 17412958
   Note: Reaction included due to orthology and bidirectional BLAST with S. cerevisiae gene, added by getModelFromHomology

18. diphosphoinositol-1,3,4,6-tetrakisphosphate diphosphohydrolase, EC 3.6.1.52, 3.6.1.60
   5,6-bis(diphospho)-1D-myo-inositol tetrakisphosphate + 3 H2O -> 6 H+ + myo-inositol 1,3,4,5,6-pentakisphosphate + 3 phosphate  (cytoplasm)
   Genes: YALI0A04675g
   Evidence: PMID 10419486
   Note: Reaction included due to orthology with S. cerevisiae gene, added by getModelFromHomology

19. 1D-myo-inositol 1,3,4,5,6-pentakisphosphate diffusion
   myo-inositol 1,3,4,5,6-pentakisphosphate [cytoplasm] <-> myo-inositol 1,3,4,5,6-pentakisphosphate [nucleus]
   Note: Modeling reaction required for intercellular transport, gene unknown

20. ADP-ribose 2,3-cyclic phosphodiesterase, EC 3.1.4.37
   2',3'-cyclic AMP + H+ + H2O -> adenosine 2'-phosphate  (cytoplasm)
   Genes: YALI0A20295g
   Evidence: PMID 10734185
   Note: Reaction included due to orthology with S. cerevisiae gene, added by getModelFromHomology

21. dihydroneopterin monophosphate dephosphorylase, EC 3.6.-.-
   H2O + 7,8-dihydroneopterin 3'-phosphate -> 7,8-dihydroneopterin + phosphate  (cytoplasm)
   Genes: YALI0E33495g
   KEGG R04621
   Note: Reaction included due to bidirectional BLAST with S. cerevisiae gene, added by getModelFromHomology

22. dhnpt transport
   7,8-dihydroneopterin [cytoplasm] <-> 7,8-dihydroneopterin [mitochondrion]
   Note: Modeling reaction required for intercellular transport, gene unknown

23. ethyl acetate-hydrolyzing esterase, EC 3.1.-.-
   ethyl acetate + H2O -> acetate + ethanol + H+  (cytoplasm)
   Genes: YALI0B07227g
   Evidence: PMID 10855721
   Note: Reaction included due to orthology with S. cerevisiae gene, added by getModelFromHomology

24. acetate transport
   acetate [cytoplasm] <-> acetate [extracellular]
   Genes: YALI0C23298g or YALI0C23617g or YALI0E12837g or YALI0E27291g or YALI0F13145g or YALI0F16225g
   Evidence: PMID 14968426
   Note: Reaction included due to bidirectional BLAST with S. cerevisiae gene, added by getModelFromHomology

25. acetate transport
   acetate [cytoplasm] <-> acetate [nucleus]
   Note: Modeling reaction required for intercellular transport, gene unknown

26. Acetate pool
   acetate + ethyl acetate + indole-3-acetate + isobutyl acetate + oxaloacetate + 4-fumaryl-acetoacetate + 4-maleyl-acetoacetate + acetoacetate <-> Acetate  (cytoplasm)

27. ethanol transport
   ethanol [cytoplasm] <-> ethanol [extracellular]
   Note: Modeling reaction required for intercellular transport, gene unknown

28. ethanol transport, mitochondrial
   ethanol [cytoplasm] <-> ethanol [mitochondrion]
   Note: Modeling reaction required for intercellular transport, gene unknown

29. glutathione peroxidase, mitochondria
   2 glutathione + hydrogen peroxide <-> glutathione disulfide + 2 H2O  (mitochondrion)
   Genes: YALI0F21219g
   Evidence: PMID 12138088
   KEGG R00274
   Note: Reaction included due to orthology with S. cerevisiae gene, added by getModelFromHomology

30. heme O monooxygenase, EC 1.18.1.6
   heme o + NADH + oxygen -> H2O + heme a + NAD  (mitochondrion)
   Genes: YALI0B14839g and YALI0B02222g
   Evidence: PMID 11788607
   Note: Reaction included due to orthology with S. cerevisiae gene, added by getModelFromHomology

31. heme a transport
   heme a [mitochondrion] <-> heme a [cytoplasm]
   Note: Modeling reaction required for intercellular transport, gene unknown

32. hydrogen peroxide reductase (thioredoxin), EC 1.11.1.15
   hydrogen peroxide + TRX1 -> 2 H2O + TRX1 disulphide  (cytoplasm)
   Genes: YALI0E31647g and YALI0B15125g
   Evidence: PMID 15210711
   Note: Reaction included due to orthology and bidirectional BLAST with S. cerevisiae gene, added by getModelFromHomology, manual curated grRules

33. oxidized thioredoxin transport
   TRX1 disulphide [cytoplasm] <-> TRX1 disulphide [peroxisome]
   Note: Modeling reaction required for intercellular transport, gene unknown

34. hydrogen peroxide reductase (thioredoxin), EC 1.11.1.15
   hydrogen peroxide + TRX1 -> 2 H2O + TRX1 disulphide  (mitochondrion)
   Genes: YALI0F08195g and YALI0F01496g
   Evidence: PMID 10821871
   Note: Reaction included due to orthology and bidirectional BLAST with S. cerevisiae gene, added by getModelFromHomology, manual curated grRules

35. isoamyl acetate-hydrolyzing esterase, EC 3.1.-.-
   H2O + isoamyl acetate -> acetate + H+ + isoamylol  (cytoplasm)
   Genes: YALI0B07227g
   Evidence: PMID 10855721
   Note: Reaction included due to orthology with S. cerevisiae gene, added by getModelFromHomology

36. isoamyl alcohol transport
   isoamylol [cytoplasm] <-> isoamylol [extracellular]
   Note: Modeling reaction required for intercellular transport, gene unknown

37. isoamyl alcohol transport
   isoamylol [cytoplasm] <-> isoamylol [mitochondrion]
   Note: Modeling reaction required for intercellular transport, gene unknown

38. isobutyl acetate-hydrolyzing esterase, EC 3.1.-.-
   H2O + isobutyl acetate -> acetate + H+ + isobutanol  (cytoplasm)
   Genes: YALI0B07227g
   Evidence: PMID 10855721
   Note: Reaction included due to orthology with S. cerevisiae gene, added by getModelFromHomology

39. isobutyl alcohol transport
   isobutanol [cytoplasm] <-> isobutanol [extracellular]
   Note: Modeling reaction required for intercellular transport, gene unknown

40. isobutyl alcohol transport
   isobutanol [cytoplasm] <-> isobutanol [mitochondrion]
   Note: Modeling reaction required for intercellular transport, gene unknown

41. leukotriene A4 hydrolase, EC 3.3.2.6
   H2O + leukotriene A4 <-> (5S,6S)-di-HETE  (cytoplasm)
   Genes: YALI0F00396g
   Evidence: PMID 11601994
   Note: Reaction included due to bidirectional BLAST with S. cerevisiae gene, added by getModelFromHomology

42. leukotriene A4 hydrolase, EC 3.3.2.6
   H2O + leukotriene A4 <-> (5S,6S)-di-HETE  (nucleus)
   Genes: YALI0F00396g
   Evidence: PMID 11601994
   Note: Reaction included due to bidirectional BLAST with S. cerevisiae gene, added by getModelFromHomology

43. leukotriene A4 hydrolase, EC 3.3.2.6
   H2O + leukotriene A4 <-> Delta(6)-trans,Delta(8)-cis-leukotriene B4  (cytoplasm)
   Genes: YALI0F00396g
   Evidence: PMID 11601994
   Note: Reaction included due to bidirectional BLAST with S. cerevisiae gene, added by getModelFromHomology

44. leukotriene A4 hydrolase, EC 3.3.2.6
   H2O + leukotriene A4 <-> Delta(6)-trans,Delta(8)-cis-leukotriene B4  (nucleus)
   Genes: YALI0F00396g
   Evidence: PMID 11601994
   Note: Reaction included due to bidirectional BLAST with S. cerevisiae gene, added by getModelFromHomology

45. leukotriene A4 hydrolase, EC 3.3.2.6
   H2O + leukotriene A4 <-> leukotriene B4  (cytoplasm)
   Genes: YALI0F00396g
   Evidence: PMID 11601994
   KEGG R03057
   Note: Reaction included due to bidirectional BLAST with S. cerevisiae gene, added by getModelFromHomology

46. leukotriene A4 hydrolase, EC 3.3.2.6
   H2O + leukotriene A4 <-> leukotriene B4  (nucleus)
   Genes: YALI0F00396g
   Evidence: PMID 11601994
   KEGG R03057
   Note: Reaction included due to bidirectional BLAST with S. cerevisiae gene, added by getModelFromHomology

47. NADH dehydrogenase, cytosolic/mitochondrial, EC 1.6.5.9
   H+ [cytoplasm] + NADH [cytoplasm] + ubiquinone-6 [mitochondrion] -> NAD [cytoplasm] + ubiquinol-6 [mitochondrion]
   Genes: YALI0F25135g
   Evidence: PMID 9733747
   Note: Reaction included due to orthology and bidirectional BLAST with S. cerevisiae gene, added by getModelFromHomology

48. NADH:ubiquinone oxidoreductase, EC 1.6.5.9
   H+ + NADH + ubiquinone-6 -> NAD + ubiquinol-6  (mitochondrion)
   Genes: YALI0F25135g
   Note: Reaction included due to orthology and bidirectional BLAST with S. cerevisiae gene, added by getModelFromHomology

49. nucleoside diphosphatase, EC 3.6.1.42
   H2O + UDP -> H+ + phosphate + UMP  (Golgi)
   Genes: YALI0C17941g
   KEGG R00155
   Note: Reaction included due to orthology and bidirectional BLAST with S. cerevisiae gene, added by getModelFromHomology

50. nucleoside-diphosphatase (GDP), Golgi, EC 3.6.1.42
   GDP + H2O -> GMP + H+ + phosphate  (Golgi)
   Genes: YALI0C17941g
   KEGG R00328
   Note: Reaction included due to orthology and bidirectional BLAST with S. cerevisiae gene, added by getModelFromHomology

51. GDP-mannose antiport
   GDP-alpha-D-mannose [cytoplasm] + GMP [Golgi] -> GDP-alpha-D-mannose [Golgi] + GMP [cytoplasm]
   Genes: YALI0F21791g
   Evidence: PMID 9395539
   Note: Reaction included due to bidirectional BLAST with S. cerevisiae gene, added by getModelFromHomology

52. GDP-alpha-D-mannose transport
   GDP-alpha-D-mannose [cytoplasm] <-> GDP-alpha-D-mannose [Golgi]
   Note: Modeling reaction required for intercellular transport, gene unknown

53. 5'-nucleotidase (GMP)
   GMP + H2O -> guanosine + phosphate  (cytoplasm)
   Genes: YALI0F26785g
   Evidence: PMID 23670538
   Note: Reaction included due to orthology with S. cerevisiae gene, added by getModelFromHomology

54. guanosine transport
   guanosine [cytoplasm] -> guanosine [mitochondrion]
   Note: Modeling reaction required for intercellular transport, gene unknown

55. taurcholate via ABC system
   ATP [cytoplasm] + H2O [cytoplasm] + taurocholic acid [cytoplasm] -> ADP [cytoplasm] + H+ [cytoplasm] + phosphate [cytoplasm] + taurocholic acid [vacuole]
   Genes: YALI0E14234g
   Evidence: PMID 9182565
   Note: Reaction included due to bidirectional BLAST with S. cerevisiae gene, added by getModelFromHomology

56. thioredoxin, EC 1.11.1.15
   hydrogen peroxide + TRX1 -> 2 H2O + TRX1 disulphide  (nucleus)
   Genes: YALI0E31647g and YALI0E19448g
   Evidence: PMID 12730197
   Note: Reaction included due to orthology and bidirectional BLAST with S. cerevisiae gene, added by getModelFromHomology, manual curated grRules

57. (R)-mevalonate transport
   (R)-mevalonate [extracellular] <-> (R)-mevalonate [cytoplasm]
   Evidence: PMID 15215118
   Note: Modeling reaction required for intercellular transport, gene unknown

58. 3-hexaprenyl-4,5-dihydroxybenzoate transport
   3-hexaprenyl-4,5-dihydroxybenzoic acid [cytoplasm] <-> 3-hexaprenyl-4,5-dihydroxybenzoic acid [mitochondrion]
   Evidence: PMID 11583838
   Note: Modeling reaction required for intercellular transport, gene unknown

59. 4-aminobutyrate transport
   gamma-aminobutyrate [extracellular] + H+ [extracellular] -> gamma-aminobutyrate [cytoplasm] + H+ [cytoplasm]
   Genes: YALI0A03135g or YALI0A07579g or YALI0A19558g or YALI0B09537g or YALI0D00495g or YALI0D15422g or YALI0D17688g or YALI0E07205g or YALI0F01078g
   Note: Reaction included due to orthology and bidirectional BLAST with S. cerevisiae gene, added by getModelFromHomology

60. 4-aminobutyrate transport
   gamma-aminobutyrate [cytoplasm] <-> gamma-aminobutyrate [mitochondrion]
   Note: Modeling reaction required for intercellular transport, gene unknown

61. 5-aminolevulinate transport
   5-aminolevulinate [extracellular] + H+ [extracellular] -> 5-aminolevulinate [cytoplasm] + H+ [cytoplasm]
   Genes: YALI0A03135g or YALI0A07579g or YALI0A19558g or YALI0D00495g or YALI0D17688g or YALI0E07205g or YALI0F01078g
   Note: Reaction included due to orthology and bidirectional BLAST with S. cerevisiae gene, added by getModelFromHomology

62. 5-aminolevulinate transport
   5-aminolevulinate [cytoplasm] <-> 5-aminolevulinate [mitochondrion]
   Note: Modeling reaction required for intercellular transport, gene unknown

63. 5-formyltetrahydrofolic acid transport
   5-formyltetrahydrofolic acid [extracellular] <-> 5-formyltetrahydrofolic acid [cytoplasm]
   Evidence: PMID 8573145
   Note: Modeling reaction required for intercellular transport, gene unknown

64. 8-Amino-7-oxononanoate transport
   H+ [extracellular] + 8-amino-7-oxononanoate [extracellular] <-> H+ [cytoplasm] + 8-amino-7-oxononanoate [cytoplasm]
   Genes: YALI0F01078g or YALI0A19558g or YALI0E07205g or YALI0D17688g or YALI0A03135g or YALI0D00495g or YALI0E18139g or YALI0A07579g
   Evidence: PMID 10333520
   Note: Reaction curated in iYali4.0

65. acetic ester transport
   ethyl acetate [cytoplasm] -> ethyl acetate [extracellular]
   Evidence: PMID 10653746
   Note: Modeling reaction required for intercellular transport, gene unknown

66. adenine transport
   adenine [extracellular] + H+ [extracellular] -> adenine [cytoplasm] + H+ [cytoplasm]
   Genes: YALI0D07392g or YALI0F30569g

67. adenine transport
   adenine [cytoplasm] <-> adenine [mitochondrion]
   Note: Modeling reaction required for intercellular transport, gene unknown

68. adenosine transport
   adenosine [extracellular] + H+ [extracellular] -> adenosine [cytoplasm] + H+ [cytoplasm]
   Genes: YALI0C23342g
   Evidence: PMID 10827169
   Note: Reaction included due to orthology with S. cerevisiae gene, added by getModelFromHomology

69. ADP/ATP transporter
   ADP [cytoplasm] + ATP [mitochondrion] <-> ADP [mitochondrion] + ATP [cytoplasm]
   Genes: YALI0A10659g or YALI0D08228g or YALI0F19712g
   Evidence: PMID 22672422, 7003152, 14998997
   Note: Reaction included due to bidirectional BLAST with S. cerevisiae gene, added by getModelFromHomology

70. ADP/ATP transporter
   ADP [peroxisome] + ATP [cytoplasm] + H+ [peroxisome] -> ADP [cytoplasm] + ATP [peroxisome] + H+ [cytoplasm]
   Genes: YALI0E03058g
   Note: Reaction included due to orthology and bidirectional BLAST with S. cerevisiae gene, added by getModelFromHomology

71. allantoate uniport
   allantoate [extracellular] -> allantoate [cytoplasm]
   Genes: YALI0C13574g or YALI0C16907g or YALI0D05819g or YALI0D13970g or YALI0F16423g
   Note: Reaction included due to bidirectional BLAST with S. cerevisiae gene, added by getModelFromHomology

72. allantoin uniport
   allantoin [extracellular] -> allantoin [cytoplasm]
   Genes: YALI0D05621g
   Note: Reaction included due to orthology and bidirectional BLAST with S. cerevisiae gene, added by getModelFromHomology

73. ammonia transport
   ammonium [extracellular] <-> ammonium [cytoplasm]
   Genes: YALI0E27203g or YALI0F12925g or YALI0F16896g
   Evidence: PMID 12966084
   Note: Reaction included due to orthology and bidirectional BLAST with S. cerevisiae gene, added by getModelFromHomology

74. AMP/ATP transporter
   AMP [peroxisome] + ATP [cytoplasm] + H+ [peroxisome] -> AMP [cytoplasm] + ATP [peroxisome] + H+ [cytoplasm]
   Genes: YALI0E03058g
   Note: Reaction included due to orthology and bidirectional BLAST with S. cerevisiae gene, added by getModelFromHomology

75. biotin uptake
   H+ [extracellular] + biotin [extracellular] -> biotin [cytoplasm] + H+ [cytoplasm]
   Genes: YALI0C00627g or YALI0C17281g or YALI0C17303g
   Note: Reaction included due to bidirectional BLAST with S. cerevisiae gene, added by getModelFromHomology

76. choline transport
   choline [extracellular] + H+ [extracellular] -> choline [cytoplasm] + H+ [cytoplasm]
   Genes: YALI0A18183g
   Note: Reaction included due to orthology and bidirectional BLAST with S. cerevisiae gene, added by getModelFromHomology

77. choline transport
   choline [cell envelope] <-> choline [cytoplasm]
   Note: Modeling reaction required for intercellular transport, gene unknown

78. coenzyme A transport
   CoA [cytoplasm] -> CoA [mitochondrion]
   Genes: YALI0F15433g
   Evidence: PMID 11158296
   Note: Reaction included due to orthology and bidirectional BLAST with S. cerevisiae gene, added by getModelFromHomology

79. CTP transport
   CMP [mitochondrion] + CTP [cytoplasm] + H+ [cytoplasm] -> CMP [cytoplasm] + CTP [mitochondrion] + H+ [mitochondrion]
   Genes: YALI0F05500g
   Evidence: PMID 16844075
   Note: Reaction included due to orthology and bidirectional BLAST with S. cerevisiae gene, added by getModelFromHomology

80. CTP transport, mitochondrion-mitochondrial membrane
   CTP [mitochondrion] <-> CTP [mitochondrial membrane]
   Note: Modeling reaction required for intercellular transport, gene unknown

81. CTP/CMP antiport
   CMP [mitochondrion] + CTP [cytoplasm] + 2 H+ [cytoplasm] -> CMP [cytoplasm] + CTP [mitochondrion] + 2 H+ [mitochondrion]
   Genes: YALI0F05500g
   Evidence: PMID 16194150
   Note: Reaction included due to orthology and bidirectional BLAST with S. cerevisiae gene, added by getModelFromHomology

82. cytidine transport
   cytidine [extracellular] + H+ [extracellular] -> cytidine [cytoplasm] + H+ [cytoplasm]
   Genes: YALI0C23342g
   Evidence: PMID 10827170
   Note: Reaction included due to orthology with S. cerevisiae gene, added by getModelFromHomology

83. cytosine transport
   cytosine [extracellular] + H+ [extracellular] -> cytosine [cytoplasm] + H+ [cytoplasm]
   Genes: YALI0D07392g or YALI0F30569g

84. D-lactate transport
   (R)-lactate [extracellular] + H+ [extracellular] <-> (R)-lactate [cytoplasm] + H+ [cytoplasm]
   Genes: YALI0C15488g or YALI0C21406g or YALI0D20108g or YALI0D24607g or YALI0E32901g

85. D-lactate transport
   (R)-lactate [cytoplasm] + H+ [cytoplasm] -> (R)-lactate [mitochondrion] + H+ [mitochondrion]
   Evidence: PMID 14871487
   Note: Modeling reaction required for intercellular transport, gene unknown

86. episterol transport
   episterol [extracellular] <-> episterol [cytoplasm]
   Genes: YALI0E14729g or YALI0F17996g or YALI0D25828g or YALI0B02544g or YALI0C20265g or YALI0B12980g
   Evidence: PMID 12077145
   Note: Reaction curated in iYali4.0

87. episterol transport, cytoplasm-ER membrane
   episterol [cytoplasm] <-> episterol [endoplasmic reticulum membrane]
   Note: Modeling reaction required for intercellular transport, gene unknown

88. episterol transport, ER membrane-lipid particle
   episterol [endoplasmic reticulum membrane] <-> episterol [lipid particle]
   Note: Modeling reaction required for intercellular transport, gene unknown

89. ergosterol transport
   ergosterol [extracellular] <-> ergosterol [cytoplasm]
   Genes: YALI0E14729g or YALI0F17996g or YALI0D25828g or YALI0B02544g or YALI0C20265g or YALI0B12980g
   Evidence: PMID 12077145
   Note: Reaction curated in iYali4.0

90. UDP-glucose:ergosterol glucosyltransferase, EC 2.4.1.173
   ergosterol + UDP-D-glucose -> ergosterol 3-beta-D-glucoside + H+ + UDP  (cytoplasm)
   Genes: YALI0D18403g
   Evidence: PMID 10224056
   Note: Reaction included due to orthology and bidirectional BLAST with S. cerevisiae gene, added by getModelFromHomology

91. ergosterol transport
   ergosterol [endoplasmic reticulum] <-> ergosterol [cytoplasm]
   Note: Modeling reaction required for intercellular transport, gene unknown

92. ergosterol transport
   ergosterol [cytoplasm] <-> ergosterol [lipid particle]
   Note: Modeling reaction required for intercellular transport, gene unknown

93. ergosterol transport
   ergosterol [cytoplasm] <-> ergosterol [cell envelope]
   Note: Modeling reaction required for intercellular transport, gene unknown

94. ergosterol transport, cytoplasm-ER membrane
   ergosterol [cytoplasm] <-> ergosterol [endoplasmic reticulum membrane]
   Note: Modeling reaction required for intercellular transport, gene unknown

95. ergosterol transport, ER-ER membrane
   ergosterol [endoplasmic reticulum] <-> ergosterol [endoplasmic reticulum membrane]
   Note: Modeling reaction required for intercellular transport, gene unknown

96. ethanolamine transport
   ethanolamine [extracellular] <-> ethanolamine [cytoplasm]
   Evidence: PMID 15201274
   Note: Modeling reaction required for intercellular transport, gene unknown

97. fadH2 transport
   FADH2 [mitochondrion] -> FADH2 [cytoplasm]
   Genes: YALI0A16863g
   Evidence: PMID 8631763
   Note: Reaction included due to orthology with S. cerevisiae gene, added by getModelFromHomology

98. fecosterol transport
   fecosterol [extracellular] <-> fecosterol [cytoplasm]
   Genes: YALI0B02544g or YALI0F17996g or YALI0B12980g or YALI0C20265g or YALI0E14729g
   Evidence: PMID 12077145
   Note: Reaction curated in iYali4.0

99. fecosterol transport, cytoplasm-ER membrane
   fecosterol [cytoplasm] <-> fecosterol [endoplasmic reticulum membrane]
   Note: Modeling reaction required for intercellular transport, gene unknown

100. fecosterol transport, ER membrane-lipid particle
   fecosterol [endoplasmic reticulum membrane] <-> fecosterol [lipid particle]
   Note: Modeling reaction required for intercellular transport, gene unknown

101. folic acid transport
   folate [extracellular] <-> folate [cytoplasm]
   Evidence: PMID 15215118
   Note: Modeling reaction required for intercellular transport, gene unknown

102. glutathione transport
   glutathione [extracellular] -> glutathione [cytoplasm]
   Genes: YALI0C22616g
   Evidence: PMID 10788431
   Note: Reaction curated in iYali4.0

103. reduced glutathione via ABC system
   ATP [cytoplasm] + glutathione [cytoplasm] + H2O [cytoplasm] -> ADP [cytoplasm] + glutathione [vacuole] + H+ [cytoplasm] + phosphate [cytoplasm]
   Genes: YALI0E25069g or YALI0F12089g
   Evidence: PMID 9729482

104. glutathione transport
   glutathione [cytoplasm] <-> glutathione [vacuole]
   Genes: YALI0E25069g or YALI0F12089g
   Evidence: PMID 10790694
   Note: Reaction included due to orthology with S. cerevisiae gene, added by getModelFromHomology

105. glycero-3-phospho-1-inositol transport
   1-(sn-glycero-3-phospho)-1D-myo-inositol [extracellular] <-> 1-(sn-glycero-3-phospho)-1D-myo-inositol [cytoplasm]
   Genes: YALI0D08382g
   Evidence: PMID 15145930
   Note: Reaction included due to bidirectional BLAST with S. cerevisiae gene, added by getModelFromHomology

106. 1-(sn-glycero-3-phospho)-1D-myo-inositol transport, cell envelope-cytoplasm
   1-(sn-glycero-3-phospho)-1D-myo-inositol [cell envelope] <-> 1-(sn-glycero-3-phospho)-1D-myo-inositol [cytoplasm]
   Note: Modeling reaction required for intercellular transport, gene unknown

107. glycero-3-phosphocholine transport
   sn-glycero-3-phosphocholine [extracellular] <-> sn-glycero-3-phosphocholine [cytoplasm]
   Genes: YALI0D08382g
   Evidence: PMID 15145930
   Note: Reaction included due to bidirectional BLAST with S. cerevisiae gene, added by getModelFromHomology

108. sn-glycero-3-phosphocholine transport, ER membrane-cytoplasm
   sn-glycero-3-phosphocholine [endoplasmic reticulum membrane] <-> sn-glycero-3-phosphocholine [cytoplasm]
   Note: Modeling reaction required for intercellular transport, gene unknown

109. sn-glycero-3-phosphocholine transport, cell envelope-cytoplasm
   sn-glycero-3-phosphocholine [cell envelope] <-> sn-glycero-3-phosphocholine [cytoplasm]
   Note: Modeling reaction required for intercellular transport, gene unknown

110. glycine transport
   H+ [extracellular] + L-glycine [extracellular] <-> H+ [cytoplasm] + L-glycine [cytoplasm]
   Genes: YALI0B09537g or YALI0B16522g or YALI0B19492g or YALI0B19800g or YALI0C00451g or YALI0C09889g or YALI0C17237g or YALI0D15422g or YALI0E10219g or YALI0F19866g
   Evidence: PMID 9573211
   Note: Reaction included due to orthology and bidirectional BLAST with S. cerevisiae gene, added by getModelFromHomology

111. glycine transport
   L-glycine [cytoplasm] <-> L-glycine [mitochondrion]
   Note: Modeling reaction required for intercellular transport, gene unknown

112. glycogen vacuolar 'transport' via autophagy
   glycogen [cytoplasm] -> glycogen [vacuole]
   Evidence: PMID 11486014
   Note: Modeling reaction required for intercellular transport, gene unknown

113. GTP/GDP translocase
   GDP [mitochondrion] + GTP [cytoplasm] + H+ [cytoplasm] -> GDP [cytoplasm] + GTP [mitochondrion] + H+ [mitochondrion]
   Genes: YALI0C14498g
   Evidence: PMID 14998997
   Note: Reaction included due to orthology and bidirectional BLAST with S. cerevisiae gene, added by getModelFromHomology

114. guanine transport
   guanine [extracellular] + H+ [extracellular] <-> guanine [cytoplasm] + H+ [cytoplasm]
   Genes: YALI0D07392g or YALI0F30569g
   Note: Reaction included due to orthology with S. cerevisiae gene, added by getModelFromHomology

115. guanine transport
   guanine [cytoplasm] <-> guanine [mitochondrion]
   Note: Modeling reaction required for intercellular transport, gene unknown

116. inositol transport
   H+ [extracellular] + myo-inositol [extracellular] -> H+ [cytoplasm] + myo-inositol [cytoplasm]
   Genes: YALI0F23903g
   Note: Reaction included due to orthology and bidirectional BLAST with S. cerevisiae gene, added by getModelFromHomology

117. myo-inositol transport, cytoplasm-ER membrane
   myo-inositol [cytoplasm] <-> myo-inositol [endoplasmic reticulum membrane]
   Note: Modeling reaction required for intercellular transport, gene unknown

118. iron (II) transport
   iron [cytoplasm] -> iron [mitochondrion]
   Evidence: PMID 9660806
   Note: Modeling reaction required for intercellular transport, gene unknown

119. isoamyl acetate transport
   isoamyl acetate [cytoplasm] -> isoamyl acetate [extracellular]
   Evidence: PMID 10653746
   Note: Modeling reaction required for intercellular transport, gene unknown

120. isobutyl acetate transport
   isobutyl acetate [cytoplasm] -> isobutyl acetate [extracellular]
   Evidence: PMID 10653746
   Note: Modeling reaction required for intercellular transport, gene unknown

121. isopentenyl diphosphate transport
   isopentenyl diphosphate [cytoplasm] <-> isopentenyl diphosphate [mitochondrion]
   Evidence: PMID 11583838
   Note: Modeling reaction required for intercellular transport, gene unknown

122. L-alanine transport
   H+ [extracellular] + L-alanine [extracellular] <-> H+ [cytoplasm] + L-alanine [cytoplasm]
   Genes: YALI0B09537g or YALI0B16522g or YALI0B19492g or YALI0B19800g or YALI0C00451g or YALI0C09889g or YALI0C17237g or YALI0D15422g or YALI0E10219g or YALI0F19866g
   Evidence: PMID 7495881, 9489675
   Note: Reaction included due to orthology and bidirectional BLAST with S. cerevisiae gene, added by getModelFromHomology

123. L-arganine transport
   H+ [extracellular] + L-arginine [extracellular] <-> H+ [cytoplasm] + L-arginine [cytoplasm]
   Genes: YALI0B16522g or YALI0B19338g or YALI0B19492g or YALI0B19800g or YALI0C00451g or YALI0C09889g or YALI0C17237g or YALI0E10219g or YALI0F19866g
   Note: Reaction included due to orthology with S. cerevisiae gene, added by getModelFromHomology

124. arginine transport
   H+ [cytoplasm] + L-arginine [cytoplasm] -> H+ [mitochondrion] + L-arginine [mitochondrion]
   Evidence: PMID 9874237
   Note: Modeling reaction required for intercellular transport, gene unknown

125. L-asparagine transport
   H+ [extracellular] + L-asparagine [extracellular] <-> H+ [cytoplasm] + L-asparagine [cytoplasm]
   Genes: YALI0B16522g or YALI0B19492g or YALI0B19800g or YALI0C00451g or YALI0C09889g or YALI0C17237g or YALI0D15422g or YALI0E10219g or YALI0F19866g
   Evidence: PMID 8660458
   Note: Reaction included due to orthology with S. cerevisiae gene, added by getModelFromHomology